S63_minglc_871_04-11-2021 (andreas-wagner-uzh/community-assembly-2022): Chloroalkane and chloroalkene degradation
Organism: an organism or community that the file does not name
3 reactions.
The model file names no subsystems; reactions are grouped by the subsystem or pathway that their identifiers have in BiGG, VMH, KEGG or MetaCyc, so a group may be only a fragment of its pathway.

1. rxn03653
   NAD + CoA + Ethylene oxide => NADH + Acetyl-CoA + H+  (cytosol)

2. Formaldehyde:NAD+ oxidoreductase
   H2O + NAD + Formaldehyde => NADH + for + H+  (cytosol)

3. ethylene oxide hydrolase
   H2O + Ethylene oxide => 1,2-Ethanediol  (cytosol)